One subsystem of MegaModel for ASV00516;seqs=38063;samples=113 from 1 members (ModelSEED/MicrobiomeNotebooks), a genome-scale metabolic model of an organism or community that the file does not name: 15 reactions and 11 genes.
The model file names no subsystems; reactions are grouped by the subsystem or pathway that their identifiers have in BiGG, VMH, KEGG or MetaCyc, so a group may be only a fragment of its pathway.

1. (R)-2,3-Dihydroxy-3-methylpentanoate:NADP+ oxidoreductase, EC 1.1.1.86
   (R)-2,3-Dihydroxy-3-methylpentanoate + NADP+ <-> (R)-3-Hydroxy-3-methyl-2-oxopentanoate + H+ + NADPH  (cytosol)
   Genes: Candidatus_Borkfalki_ceftriaxoniphila_HDS1380.RAST.CDS.1873
   MetaNetX MNXR83171

2. (S)-2-Aceto-2-hydroxybutanoate isomerase, EC 1.1.1.86, 5.4.99.3
   (S)-2-Aceto-2-hydroxybutanoate <-> (R)-3-Hydroxy-3-methyl-2-oxopentanoate  (cytosol)
   Genes: Candidatus_Borkfalki_ceftriaxoniphila_HDS1380.RAST.CDS.1873
   MetaNetX MNXR76597

3. (S)-2-Aceto-2-hydroxybutanoate pyruvate-lyase (carboxylating), EC 2.2.1.6
   2-Oxobutanoate + Hydroxy ethyl Thiamin diphosphate <-> Thiamine diphosphate + (S)-2-Aceto-2-hydroxybutanoate  (cytosol)
   Genes: (Candidatus_Borkfalki_ceftriaxoniphila_HDS1380.RAST.CDS.1451 or Candidatus_Borkfalki_ceftriaxoniphila_HDS1380.RAST.CDS.465) and (Candidatus_Borkfalki_ceftriaxoniphila_HDS1380.RAST.CDS.1452 or Candidatus_Borkfalki_ceftriaxoniphila_HDS1380.RAST.CDS.466)
   MetaNetX MNXR79679

4. dihydroxy-acid dehydratase (2,3-dihydroxy-3-methylbutanoate), EC 4.2.1.9
   (R)-2,3-Dihydroxy-3-methylbutanoate -> 3-methyl-2-oxobutanoate + H2O  (cytosol)
   Genes: Candidatus_Borkfalki_ceftriaxoniphila_HDS1380.RAST.CDS.467
   MetaNetX MNXR68691

5. 3-methyl-2-oxobutanoate synthase, EC 2.3.3.13, 4.1.3.12
   3-Carboxy-3-hydroxy-4-methylpentanoate + CoA + H+ <-> 3-methyl-2-oxobutanoate + Acetyl-CoA + H2O  (cytosol)
   Genes: Candidatus_Borkfalki_ceftriaxoniphila_HDS1380.RAST.CDS.1761
   MetaNetX MNXR3135

6. Valine Transaminase, EC 2.6.1.42, 2.6.1.6
   L-valine + 2-Oxoglutarate <-> 3-methyl-2-oxobutanoate + L-glutamate  (cytosol)
   Genes: Candidatus_Borkfalki_ceftriaxoniphila_HDS1380.RAST.CDS.1546
   KEGG R01214; MetaNetX MNXR96230

7. Isoleucine Transaminase, EC 2.6.1.42
   L-isoleucine + 2-Oxoglutarate <-> 3-methyl-2-oxopentanoate + L-glutamate  (cytosol)
   Genes: Candidatus_Borkfalki_ceftriaxoniphila_HDS1380.RAST.CDS.1546
   Rhea 24804; KEGG R02199; MetaNetX MNXR96228

8. Leucine Transaminase, EC 2.6.1.42, 2.6.1.6, 2.6.1.67
   2-Oxoglutarate + L-leucine <-> 4-methyl-2-oxopentanoate + L-glutamate  (cytosol)
   Genes: Candidatus_Borkfalki_ceftriaxoniphila_HDS1380.RAST.CDS.1546
   Rhea 18324; KEGG R01090; MetaNetX MNXR96229

9. Dihydroxy-acid dehydratase (2,3-dihydroxy-3-methylpentanoate), EC 4.2.1.9
   (R)-2,3-Dihydroxy-3-methylpentanoate -> 3-methyl-2-oxopentanoate + H2O  (cytosol)
   Genes: Candidatus_Borkfalki_ceftriaxoniphila_HDS1380.RAST.CDS.467
   MetaNetX MNXR79704

10. 3-isopropylmalate dehydrogenase (EC 1.1.1.85)
   3-Carboxy-2-hydroxy-4-methylpentanoate + NAD+ <-> 3-Carboxy-4-methyl-2-oxopentanoate + H+ + NADH  (cytosol)
   Genes: Candidatus_Borkfalki_ceftriaxoniphila_HDS1380.RAST.CDS.476
   MetaNetX MNXR3132

11. 3-isopropylmalate dehydratase, EC 4.2.1.33
   3-Carboxy-2-hydroxy-4-methylpentanoate <-> 2-Isopropylmaleate + H2O  (cytosol)
   Genes: Candidatus_Borkfalki_ceftriaxoniphila_HDS1380.RAST.CDS.474 or Candidatus_Borkfalki_ceftriaxoniphila_HDS1380.RAST.CDS.473 or (Candidatus_Borkfalki_ceftriaxoniphila_HDS1380.RAST.CDS.473 and Candidatus_Borkfalki_ceftriaxoniphila_HDS1380.RAST.CDS.474)
   MetaNetX MNXR3134

12. 2-isopropylmalate hydratase, EC 4.2.1.33
   2-Isopropylmaleate + H2O <-> 3-Carboxy-3-hydroxy-4-methylpentanoate  (cytosol)
   Genes: Candidatus_Borkfalki_ceftriaxoniphila_HDS1380.RAST.CDS.474 or Candidatus_Borkfalki_ceftriaxoniphila_HDS1380.RAST.CDS.473 or (Candidatus_Borkfalki_ceftriaxoniphila_HDS1380.RAST.CDS.474 and Candidatus_Borkfalki_ceftriaxoniphila_HDS1380.RAST.CDS.473)
   MetaNetX MNXR3133

13. ketol-acid reductoisomerase (2,3-dihydroxy-3-methylbutanoate), EC 1.1.1.86
   (R)-2,3-Dihydroxy-3-methylbutanoate + NADP+ <-> (S)-2-Acetolactate + H+ + NADPH  (cytosol)
   Genes: Candidatus_Borkfalki_ceftriaxoniphila_HDS1380.RAST.CDS.1873
   MetaNetX MNXR69294

14. (S)-2-Acetolactate isomerase, EC 5.4.99.3, 1.1.1.86
   (S)-2-Acetolactate <-> 2-Oxo-3-hydroxyisovalerate  (cytosol)
   Genes: Candidatus_Borkfalki_ceftriaxoniphila_HDS1380.RAST.CDS.1873
   MetaNetX MNXR74397

15. ketol-acid reductoisomerase (2,3-dihydroxy-3-methylbutanoate), EC 1.1.1.86
   (R)-2,3-Dihydroxy-3-methylbutanoate + NADP+ <-> 2-Oxo-3-hydroxyisovalerate + H+ + NADPH  (cytosol)
   Genes: Candidatus_Borkfalki_ceftriaxoniphila_HDS1380.RAST.CDS.1873
   MetaNetX MNXR74267

Genes: Candidatus_Borkfalki_ceftriaxoniphila_HDS1380.RAST.CDS.1873, Candidatus_Borkfalki_ceftriaxoniphila_HDS1380.RAST.CDS.1761, Candidatus_Borkfalki_ceftriaxoniphila_HDS1380.RAST.CDS.1451, Candidatus_Borkfalki_ceftriaxoniphila_HDS1380.RAST.CDS.465, Candidatus_Borkfalki_ceftriaxoniphila_HDS1380.RAST.CDS.1452, Candidatus_Borkfalki_ceftriaxoniphila_HDS1380.RAST.CDS.466, Candidatus_Borkfalki_ceftriaxoniphila_HDS1380.RAST.CDS.467, Candidatus_Borkfalki_ceftriaxoniphila_HDS1380.RAST.CDS.1546, Candidatus_Borkfalki_ceftriaxoniphila_HDS1380.RAST.CDS.476, Candidatus_Borkfalki_ceftriaxoniphila_HDS1380.RAST.CDS.474, Candidatus_Borkfalki_ceftriaxoniphila_HDS1380.RAST.CDS.473

Subsystem: Valine, leucine, and isoleucine metabolism